# RNA degradation - Sedimentibacter sp. MB35-C1
KEGG pathway sedm03018
Organism: Sedimentibacter sp. MB35-C1 (Prokaryotes > Bacteria > other Bacillota > Sedimentibacter)
Derived from the reference map by orthology, which does not show that the pathway is active here.
Only part of this genome's gene assignments is listed here.
Class: Genetic Information Processing > Folding, sorting and degradation

Genes:
* pfkA (RBQ61_14730): 6-phosphofructokinase 1 [K00850; EC 2.7.1.11]
* RBQ61_10990: polyribonucleotide nucleotidyltransferase [K00962; EC 2.7.7.8]
* eno (RBQ61_12120): enolase 1/2/3 [K01689; EC 4.2.1.11]
* rho (RBQ61_04775): transcription termination factor Rho [K03628]
* recQ (RBQ61_16940): ATP-dependent DNA helicase RecQ [K03654; EC 5.6.2.4]
* hfq (RBQ61_11165): host factor-I protein [K03666]
* dnaK (RBQ61_13960): molecular chaperone DnaK [K04043]
* groL (RBQ61_06490): chaperonin GroEL [K04077; EC 5.6.1.7]
* rnr (RBQ61_12090): (GenBank) ribonuclease R [K12573; EC 3.1.13.1]
* rny (RBQ61_11060): ribonucrease Y [K18682; EC 3.1.-.-]
